# Valine, leucine and isoleucine degradation - Rickettsia typhi TH1527
KEGG pathway rtt00280
Organism: Rickettsia typhi TH1527 (Prokaryotes > Bacteria > Alphaproteobacteria > Rickettsia)
Derived from the reference map by orthology, which does not show that the pathway is active here.
Class: Metabolism > Amino acid metabolism

## Reactions
L-Leucine <=> 4-Methyl-2-oxopentanoate. L-Leucine + 2-Oxoglutarate <=> 4-Methyl-2-oxopentanoate + L-Glutamate (R01090, EC 2.6.1.42). Catalysed by branched-chain amino acid aminotransferase: RTTH1527_02040.
Enzyme N6-(dihydrolipoyl)lysine => Enzyme N6-(lipoyl)lysine. Enzyme N6-(dihydrolipoyl)lysine + NAD+ <=> Enzyme N6-(lipoyl)lysine + NADH + H+ (R07618, EC 1.8.1.4). Catalysed by dihydrolipoyl dehydrogenase: RTTH1527_03810, RTTH1527_02195.
Propanoyl-CoA => (S)-Methylmalonyl-CoA. ATP + Propanoyl-CoA + HCO3- <=> ADP + Orthophosphate + (S)-Methylmalonyl-CoA (R01859, EC 6.4.1.3). Catalysed by propionyl-CoA carboxylase alpha subunit: RTTH1527_02925; propionyl-CoA carboxylase beta subunit: RTTH1527_02930.
2-Methylbut-2-enoyl-CoA => (2S,3S)-3-Hydroxy-2-methylbutanoyl-CoA. (2S,3S)-3-Hydroxy-2-methylbutanoyl-CoA <=> 2-Methylbut-2-enoyl-CoA + H2O (R04204, EC 4.2.1.17). Catalysed by 3-hydroxyacyl-CoA dehydrogenase / enoyl-CoA hydratase / 3-hydroxybutyryl-CoA epimerase: RTTH1527_02640.
(2S,3S)-3-Hydroxy-2-methylbutanoyl-CoA <=> 2-Methylacetoacetyl-CoA. (2S,3S)-3-Hydroxy-2-methylbutanoyl-CoA + NAD+ <=> 2-Methylacetoacetyl-CoA + NADH + H+ (R04203, EC 1.1.1.35). Catalysed by 3-hydroxyacyl-CoA dehydrogenase / enoyl-CoA hydratase / 3-hydroxybutyryl-CoA epimerase: RTTH1527_02640.
Acetyl-CoA <=> Acetoacetyl-CoA. 2 Acetyl-CoA <=> CoA + Acetoacetyl-CoA (R00238, EC 2.3.1.9). Catalysed by acetyl-CoA C-acetyltransferase: RTTH1527_03470.
2-Methylprop-2-enoyl-CoA => (S)-3-Hydroxyisobutyryl-CoA. 2-Methylprop-2-enoyl-CoA + H2O <=> (S)-3-Hydroxyisobutyryl-CoA (R04224, EC 4.2.1.17). Catalysed by 3-hydroxyacyl-CoA dehydrogenase / enoyl-CoA hydratase / 3-hydroxybutyryl-CoA epimerase: RTTH1527_02640.
3-Methylcrotonyl-CoA <=> 3-Hydroxyisovaleryl-CoA. 3-Hydroxyisovaleryl-CoA <=> 3-Methylcrotonyl-CoA + H2O (R04137, EC 4.2.1.17). Catalysed by 3-hydroxyacyl-CoA dehydrogenase / enoyl-CoA hydratase / 3-hydroxybutyryl-CoA epimerase: RTTH1527_02640.
L-Valine <=> 3-Methyl-2-oxobutanoic acid. L-Valine + 2-Oxoglutarate <=> 3-Methyl-2-oxobutanoic acid + L-Glutamate (R01214, EC 2.6.1.42). Catalysed by branched-chain amino acid aminotransferase: RTTH1527_02040.
L-Isoleucine <=> (S)-3-Methyl-2-oxopentanoic acid. L-Isoleucine + 2-Oxoglutarate <=> (S)-3-Methyl-2-oxopentanoic acid + L-Glutamate (R02199, EC 2.6.1.42). Catalysed by branched-chain amino acid aminotransferase: RTTH1527_02040.
